Phenylalanine metabolism in Lactiplantibacillus plantarum
Subsystem of Lactobacillus plantarum strain Nizo2855 (Tjmoutinho/Lactobacillus), a genome-scale metabolic model of Lactiplantibacillus plantarum. It holds 3 reactions and 4 genes.
The model file names no subsystems; reactions are grouped by the subsystem or pathway that their identifiers have in BiGG, VMH, KEGG or MetaCyc, so a group may be only a fragment of its pathway.

1. 2-phenylacetamide amidohydrolase (rxn01843_c), EC 3.5.1.4
   H2O + H+ + 2-Phenylacetamide <=> NH3 + PACT  (cytosol)
   Genes: 1590_._219_._peg_._735

2. acetaldehyde:NAD+ oxidoreductase (CoA-acetylating) (rxn00171_c), EC 1.2.1.10
   NAD + CoA + Acetaldehyde <=> NADH + Acetyl-CoA + H+  (cytosol)
   Genes: 1590_._219_._peg_._1809 or 1590_._219_._peg_._2108

3. L-Phenylalanine:2-oxoglutarate aminotransferase (rxn00493_c), EC 2.6.1.1, 2.6.1.5, 2.6.1.57
   2-Oxoglutarate + L-Phenylalanine <=> L-Glutamate + Phenylpyruvate  (cytosol)
   Genes: 1590_._219_._peg_._2352

Genes: 1590_._219_._peg_._735, 1590_._219_._peg_._1809, 1590_._219_._peg_._2108, 1590_._219_._peg_._2352